# Biosynthesis of secondary metabolites - Cutibacterium granulosum (part 2 of 2)
KEGG pathway cgrn01110
Organism: Cutibacterium granulosum (Prokaryotes > Bacteria > Actinomycetota > Cutibacterium)
Derived from the reference map by orthology, which does not show that the pathway is active here.

Further reactions
Malonyl-CoA <=> Dodecanoyl-[acyl-carrier protein]. Malonyl-CoA + Acetyl-CoA <=> Dodecanoyl-[acyl-carrier protein] (R11671). Catalysed by [acyl-carrier-protein] S-malonyltransferase: fabD.
Phosphoenolpyruvate + Glycerone <=> Pyruvate + Glycerone phosphate (R01012, EC 2.7.1.121). Catalysed by phosphoenolpyruvate---glycerone phosphotransferase subunit DhaK: dhaK (4412665_00125).
Pyruvate <=> Phosphoenolpyruvate. ATP + Pyruvate <=> ADP + Phosphoenolpyruvate (R00200, EC 2.7.1.40). Catalysed by pyruvate kinase: pyk (4412665_01766).
Pyruvate <=> Acetyl-CoA. Pyruvate + CoA + NAD+ <=> Acetyl-CoA + CO2 + NADH + H+ (R00209, EC 1.2.1.104). Catalysed by dihydrolipoyl dehydrogenase: lpd; pyruvate dehydrogenase E2 component (dihydrolipoyllysine-residue acetyltransferase): dlaT (4412665_00987).
Pyruvate <=> Acetyl-CoA. 2 Reduced ferredoxin + Acetyl-CoA + CO2 + 2 H+ <=> 2 Oxidized ferredoxin + Pyruvate + CoA (R01196, EC 1.2.7.1, 1.2.7.11). Catalysed by 2-oxoglutarate/2-oxoacid ferredoxin oxidoreductase subunit alpha: 4412665_00082; 2-oxoglutarate/2-oxoacid ferredoxin oxidoreductase subunit beta: 4412665_00083; pyruvate-ferredoxin/flavodoxin oxidoreductase: porA (4412665_00537).
Dopamine <=> 3,4-Dihydroxyphenylacetaldehyde. Dopamine + H2O + Oxygen <=> 3,4-Dihydroxyphenylacetaldehyde + Ammonia + Hydrogen peroxide (R04300, EC 1.4.3.4). Catalysed by monoamine oxidase: puo (4412665_00236).
L-Tyrosine <=> 3-(4-Hydroxyphenyl)pyruvate. L-Tyrosine + 2-Oxoglutarate <=> 3-(4-Hydroxyphenyl)pyruvate + L-Glutamate (R00734, EC 2.6.1.9). Catalysed by histidinol-phosphate aminotransferase: pat, hisC.
Isopentenyl diphosphate + Geranyl diphosphate <=> 2-cis,6-trans-Farnesyl diphosphate. Geranyl diphosphate + Isopentenyl diphosphate <=> 2-cis,6-trans-Farnesyl diphosphate + Diphosphate (R08528, EC 2.5.1.68). Catalysed by short-chain Z-isoprenyl diphosphate synthase: 4412665_00875.
Dimethylallyl diphosphate <=> tRNA containing 6-isopentenyladenosine. Dimethylallyl diphosphate + tRNA adenine <=> Diphosphate + tRNA containing 6-isopentenyladenosine (R01122, EC 2.5.1.75). Catalysed by tRNA dimethylallyltransferase: miaA (4412665_01212).
Dimethylallyl diphosphate <=> 1-Hydroxy-2-methyl-2-butenyl 4-diphosphate. Dimethylallyl diphosphate + 2 Oxidized ferredoxin + H2O <=> 1-Hydroxy-2-methyl-2-butenyl 4-diphosphate + 2 Reduced ferredoxin + 2 H+ (R08210, EC 1.17.7.4). Catalysed by 4-hydroxy-3-methylbut-2-en-1-yl diphosphate reductase: ispH.
2-Oxoglutarate <=> Succinyl-CoA. 2 Reduced ferredoxin + Succinyl-CoA + CO2 + 2 H+ <=> 2 Oxidized ferredoxin + 2-Oxoglutarate + CoA (R01197, EC 1.2.7.11, 1.2.7.3). Catalysed by 2-oxoglutarate/2-oxoacid ferredoxin oxidoreductase subunit alpha: 4412665_00082; 2-oxoglutarate/2-oxoacid ferredoxin oxidoreductase subunit beta: 4412665_00083.
2-Oxoglutarate <=> Succinyl-CoA. 2-Oxoglutarate + CoA + NAD+ <=> Succinyl-CoA + CO2 + NADH + H+ (R08549, EC 1.2.1.105). Catalysed by dihydrolipoyl dehydrogenase: lpd; multifunctional 2-oxoglutarate metabolism enzyme: kgd (4412665_01416).
L-Glutamate <=> L-Glutamyl 5-phosphate. ATP + L-Glutamate <=> ADP + L-Glutamyl 5-phosphate (R00239, EC 2.7.2.11). Catalysed by glutamate 5-kinase: proB (4412665_01003).
Uroporphyrinogen I <=> Coproporphyrinogen I. Uroporphyrinogen I <=> Coproporphyrinogen I + 4 CO2 (R04972, EC 4.1.1.37). Catalysed by uroporphyrinogen decarboxylase: hemE.
Coproporphyrinogen III <=> Coproporphyrin III. Coproporphyrinogen III + 3 Oxygen <=> Coproporphyrin III + 3 Hydrogen peroxide (R04178, EC 1.3.3.15). Catalysed by protoporphyrinogen/coproporphyrinogen III oxidase: hemY.
Protoporphyrin <=> Magnesium protoporphyrin. ATP + Protoporphyrin + Magnesium cation + H2O <=> ADP + Orthophosphate + Magnesium protoporphyrin + 2 H+ (R03877, EC 6.6.1.1). Catalysed by magnesium chelatase subunit D: bchI_2 (4412665_00462); magnesium chelatase subunit I: bchI_1 (4412665_00461).
3-Phospho-D-glycerate <=> 3-Phospho-D-glyceroyl phosphate. ATP + 3-Phospho-D-glycerate <=> ADP + 3-Phospho-D-glyceroyl phosphate (R01512, EC 2.7.2.3). Catalysed by phosphoglycerate kinase: pgk (4412665_01743).
3-Phospho-D-glycerate <=> 3-Phosphonooxypyruvate. 3-Phospho-D-glycerate + NAD+ <=> 3-Phosphonooxypyruvate + NADH + H+ (R01513, EC 1.1.1.95). Catalysed by D-3-phosphoglycerate dehydrogenase / 2-oxoglutarate reductase: serA (4412665_01426).
L-Serine <=> Pyruvate. L-Serine <=> Pyruvate + Ammonia (R00220, EC 4.3.1.17). Catalysed by L-serine dehydratase: sdaA (4412665_00741).
L-Serine <=> O-Phospho-L-serine. O-Phospho-L-serine + H2O <=> L-Serine + Orthophosphate (R00582, EC 3.1.3.3). Catalysed by phosphoserine phosphatase: serB_1 (4412665_00654), serB_2 (4412665_00793).
O-Phospho-L-serine <=> 3-Phosphonooxypyruvate. O-Phospho-L-serine + 2-Oxoglutarate <=> 3-Phosphonooxypyruvate + L-Glutamate (R04173, EC 2.6.1.52). Catalysed by phosphoserine aminotransferase: serC (4412665_00823).
2-Oxo-5-methylthiopentanoic acid <=> Homomethionine. 2-Oxo-5-methylthiopentanoic acid + L-Amino acid <=> Homomethionine + 2-Oxo acid (R08622, EC 2.6.1.-). Catalysed by branched-chain amino acid aminotransferase: ilvE_2.
L-Homocysteine <=> L-Methionine. 5-Methyltetrahydropteroyltri-L-glutamate + L-Homocysteine <=> Tetrahydropteroyltri-L-glutamate + L-Methionine (R04405, EC 2.1.1.14). Catalysed by 5-methyltetrahydropteroyltriglutamate--homocysteine methyltransferase: xecA1 (4412665_00650).
D-Glycerate <=> 2-Phospho-D-glycerate. D-Glycerate + ATP <=> 2-Phospho-D-glycerate + ADP (R08572, EC 2.7.1.165). Catalysed by glycerate 2-kinase: 4412665_00994.
2-Phospho-D-glycerate <=> Phosphoenolpyruvate. 2-Phospho-D-glycerate <=> Phosphoenolpyruvate + H2O (R00658, EC 4.2.1.11). Catalysed by enolase 1/2/3: eno (4412665_00857).
2-Phospho-D-glycerate <=> 3-Phospho-D-glycerate (R01518, EC 5.4.2.11). Catalysed by 2,3-bisphosphoglycerate-dependent phosphoglycerate mutase: gpmA (4412665_00699), 4412665_01751.
Ammonia <=> Carbamoyl phosphate. ATP + Ammonia + HCO3- <=> ADP + Carbamoyl phosphate + H2O (R00150, EC 2.7.2.2). Catalysed by carbamate kinase: arcC1 (4412665_01283).
Ammonia <=> L-Glutamine. L-Glutamine + H2O <=> L-Glutamate + Ammonia (R00256, EC 3.5.1.2, 6.3.5.5). Catalysed by carbamoyl-phosphate synthase large subunit: carB; carbamoyl-phosphate synthase small subunit: carA; phosphoribosylformylglycinamidine synthase subunit PurQ / glutaminase: purQ (4412665_00161).
L-Proline <=> (S)-1-Pyrroline-5-carboxylate. L-Proline + NAD+ <=> (S)-1-Pyrroline-5-carboxylate + NADH + H+ (R01248, EC 1.5.1.2). Catalysed by pyrroline-5-carboxylate reductase: proC (4412665_00190).
L-Proline <=> (S)-1-Pyrroline-5-carboxylate. L-Proline + NADP+ <=> (S)-1-Pyrroline-5-carboxylate + NADPH + H+ (R01251, EC 1.5.1.2). Catalysed by pyrroline-5-carboxylate reductase: proC.
L-Proline <=> (S)-1-Pyrroline-5-carboxylate. L-Proline + Quinone <=> (S)-1-Pyrroline-5-carboxylate + Hydroquinone (R01253, EC 1.5.5.2). Catalysed by proline dehydrogenase: fadM (4412665_00192).
ATP + Glycerol <=> ADP + sn-Glycerol 3-phosphate (R00847, EC 2.7.1.30). Catalysed by glycerol kinase: glpK (4412665_00404).
Links sn-Glycerol 3-phosphate and Glycerol. sn-Glycerol 3-phosphate + H2O <=> Glycerol + Orthophosphate (R00841, EC 3.1.3.21). Catalysed by glycerol-1-phosphatase: nagD_2 (4412665_01518).
Phosphatidate <=> CDP-diacylglycerol. CTP + Phosphatidate <=> Diphosphate + CDP-diacylglycerol (R01799, EC 2.7.7.41). Catalysed by phosphatidate cytidylyltransferase: cdsA (4412665_01098).
Phosphatidate <=> 1-Acyl-sn-glycerol 3-phosphate. Phosphatidate + CoA <=> 1-Acyl-sn-glycerol 3-phosphate + Acyl-CoA (R02241, EC 2.3.1.51). Catalysed by 1-acyl-sn-glycerol-3-phosphate acyltransferase: 4412665_00354, 4412665_00632, plsC_2 (4412665_01802).
1,2-Diacyl-sn-glycerol <=> Phosphatidate. ATP + 1,2-Diacyl-sn-glycerol <=> ADP + Phosphatidate (R02240, EC 2.7.1.107). Catalysed by diacylglycerol kinase (ATP): dagK (4412665_01274).
ADP <=> ATP. ATP + NDP <=> ADP + Nucleoside triphosphate (R00331, EC 2.7.4.6). Catalysed by nucleoside-diphosphate kinase: ndkA (4412665_01738).
L-Glutamate 5-semialdehyde <=> L-Glutamyl 5-phosphate. L-Glutamate 5-semialdehyde + Orthophosphate + NADP+ <=> L-Glutamyl 5-phosphate + NADPH + H+ (R03313, EC 1.2.1.41). Catalysed by glutamate-5-semialdehyde dehydrogenase: proA (4412665_01004).
sn-Glycerol 3-phosphate <=> Glycerone phosphate. sn-Glycerol 3-phosphate + FAD <=> Glycerone phosphate + FADH2 (R00848, EC 1.1.5.3). Catalysed by glycerol-3-phosphate dehydrogenase: glpA (4412665_00361); glycerol-3-phosphate dehydrogenase subunit B: glpB (4412665_00360); glycerol-3-phosphate dehydrogenase subunit C: glpC (4412665_00359).
D-Ribulose 5-phosphate <=> D-Xylulose 5-phosphate (R01529, EC 5.1.3.1). Catalysed by ribulose-phosphate 3-epimerase: rpe (4412665_01311).
2-Polyprenyl-6-methoxy-1,4-benzoquinone <=> 2-Polyprenyl-3-methyl-6-methoxy-1,4-benzoquinone. 2-Polyprenyl-6-methoxy-1,4-benzoquinone + S-Adenosyl-L-methionine <=> 2-Polyprenyl-3-methyl-6-methoxy-1,4-benzoquinone + S-Adenosyl-L-homocysteine (R08774). Catalysed by demethylmenaquinone methyltransferase / 2-methoxy-6-polyprenyl-1,4-benzoquinol methylase: ubiE.
D-Fructose 6-phosphate <=> D-Fructose 1,6-bisphosphate. ATP + D-Fructose 6-phosphate <=> ADP + D-Fructose 1,6-bisphosphate (R00756, EC 2.7.1.11). Catalysed by 6-phosphofructokinase 1: pfkA_1 (4412665_00377); 6-phosphofructokinase 2: lacC (4412665_00514); ATP-dependent phosphofructokinase / diphosphate-dependent phosphofructokinase: pfkA_2 (4412665_00471).
D-Fructose 1,6-bisphosphate <=> Glycerone phosphate + D-Glyceraldehyde 3-phosphate (R01068, EC 4.1.2.13). Catalysed by fructose-bisphosphate aldolase, class I: fda (4412665_00677); fructose-bisphosphate aldolase, class II: fba (4412665_00688).
D-Glyceraldehyde 3-phosphate <=> Glycerone phosphate (R01015, EC 5.3.1.1). Catalysed by triosephosphate isomerase (TIM): tpiA (4412665_01742).
D-Glyceraldehyde 3-phosphate <=> 3-Phospho-D-glyceroyl phosphate. D-Glyceraldehyde 3-phosphate + Orthophosphate + NAD+ <=> 3-Phospho-D-glyceroyl phosphate + NADH + H+ (R01061, EC 1.2.1.12). Catalysed by glyceraldehyde 3-phosphate dehydrogenase (phosphorylating): gap_1 (4412665_01436), gap_2 (4412665_01744).
D-Glyceraldehyde 3-phosphate + D-Fructose 6-phosphate <=> D-Erythrose 4-phosphate + D-Xylulose 5-phosphate. D-Fructose 6-phosphate + D-Glyceraldehyde 3-phosphate <=> D-Erythrose 4-phosphate + D-Xylulose 5-phosphate (R01067, EC 2.2.1.1). Catalysed by transketolase: tkt (4412665_00928).
D-Glyceraldehyde 3-phosphate + Sedoheptulose 7-phosphate <=> D-Xylulose 5-phosphate + D-Ribose 5-phosphate. Sedoheptulose 7-phosphate + D-Glyceraldehyde 3-phosphate <=> D-Ribose 5-phosphate + D-Xylulose 5-phosphate (R01641, EC 2.2.1.1). Catalysed by transketolase: tkt.
D-Ribose 5-phosphate <=> 5-Phospho-alpha-D-ribose 1-diphosphate. ATP + D-Ribose 5-phosphate <=> AMP + 5-Phospho-alpha-D-ribose 1-diphosphate (R01049, EC 2.7.6.1). Catalysed by ribose-phosphate pyrophosphokinase: prs (4412665_00851).
D-Ribose 5-phosphate <=> D-Ribulose 5-phosphate (R01056, EC 5.3.1.6). Catalysed by ribose 5-phosphate isomerase B: rpiB (4412665_01629).
D-Fructose 6-phosphate <=> D-Fructose 1,6-bisphosphate. Diphosphate + D-Fructose 6-phosphate <=> Orthophosphate + D-Fructose 1,6-bisphosphate (R00764, EC 2.7.1.90). Catalysed by diphosphate-dependent phosphofructokinase: pfp (4412665_01270); ATP-dependent phosphofructokinase / diphosphate-dependent phosphofructokinase: pfkA_2.
2-Oxoadipate <=> Glutaryl-CoA. 2-Oxoadipate + CoA + NAD+ <=> Glutaryl-CoA + CO2 + NADH + H+ (R01933, EC 1.2.1.-). Catalysed by dihydrolipoyl dehydrogenase: lpd.
Indole <=> L-Tryptophan. L-Serine + Indole <=> L-Tryptophan + H2O (R00674, EC 4.2.1.20). Catalysed by tryptophan synthase beta chain: trpB_1.
L-Arginine <=> L-Citrulline. L-Arginine + H2O <=> L-Citrulline + Ammonia (R00552, EC 3.5.3.6). Catalysed by arginine deiminase: arcA (4412665_01718).
Propanoyl-CoA <=> (S)-Methylmalonyl-CoA. ATP + Propanoyl-CoA + HCO3- <=> ADP + Orthophosphate + (S)-Methylmalonyl-CoA (R01859, EC 6.4.1.3). Catalysed by propionyl-CoA carboxylase beta subunit: accD5 (4412665_01714); acetyl-CoA/propionyl-CoA/long-chain acyl-CoA carboxylase, biotin carboxylase, biotin carboxyl carrier protein: accC.
Isocitrate <=> Oxalosuccinate. Isocitrate + NADP+ <=> Oxalosuccinate + NADPH + H+ (R01899, EC 1.1.1.42). Catalysed by isocitrate dehydrogenase: icd (4412665_00732).
Oxalosuccinate <=> 2-Oxoglutarate. Oxalosuccinate <=> 2-Oxoglutarate + CO2 (R00268, EC 1.1.1.42). Catalysed by isocitrate dehydrogenase: icd.
(S)-Malate <=> Fumarate. (S)-Malate <=> Fumarate + H2O (R01082, EC 4.2.1.2). Catalysed by fumarate hydratase, class II: fumC-1 (4412665_00396).
D-Glucose 1-phosphate <=> alpha-D-Glucose 6-phosphate (R00959, EC 5.4.2.2). Catalysed by phosphoglucomutase: pgm (4412665_01383).
alpha-D-Glucose 6-phosphate <=> beta-D-Glucose 6-phosphate (R02739, EC 5.3.1.9). Catalysed by glucose-6-phosphate isomerase: pgi (4412665_00616).
D-Glucono-1,5-lactone 6-phosphate <=> 6-Phospho-D-gluconate. D-Glucono-1,5-lactone 6-phosphate + H2O <=> 6-Phospho-D-gluconate (R02035, EC 3.1.1.31). Catalysed by 6-phosphogluconolactonase: pgl (4412665_01067); 6-phosphogluconolactonase: 4412665_01091.
6-Phospho-D-gluconate <=> D-Ribulose 5-phosphate. 6-Phospho-D-gluconate + NADP+ <=> D-Ribulose 5-phosphate + CO2 + NADPH + H+ (R01528, EC 1.1.1.44). Catalysed by 6-phosphogluconate dehydrogenase: gnd (4412665_00980).
6-Phospho-D-gluconate <=> D-Ribulose 5-phosphate. 6-Phospho-D-gluconate + NAD+ <=> D-Ribulose 5-phosphate + CO2 + NADH + H+ (R10221, EC 1.1.1.343). Catalysed by 6-phosphogluconate dehydrogenase: gnd.
alpha-D-Glucose 6-phosphate <=> beta-D-Fructose 6-phosphate (R02740, EC 5.3.1.9). Catalysed by glucose-6-phosphate isomerase: pgi.
alpha-D-Glucose 6-phosphate <=> D-Fructose 6-phosphate (R13199, EC 5.3.1.9). Catalysed by glucose-6-phosphate isomerase: pgi.
D-Glucose 1-phosphate <=> D-Glucose 6-phosphate (R08639, EC 5.4.2.2). Catalysed by phosphoglucomutase: pgm.
D-Glucose 6-phosphate <=> D-Glucose. ATP + D-Glucose <=> ADP + D-Glucose 6-phosphate (R00299, EC 2.7.1.2). Catalysed by glucokinase: glkA (4412665_01803).
D-Gluconic acid <=> 6-Phospho-D-gluconate. ATP + D-Gluconic acid <=> ADP + 6-Phospho-D-gluconate (R01737, EC 2.7.1.12). Catalysed by gluconokinase: gntK (4412665_00982).
D-Glucose 6-phosphate <=> D-Fructose 6-phosphate (R00771, EC 5.3.1.9). Catalysed by glucose-6-phosphate isomerase: pgi.
Starch <=> D-Glucose 1-phosphate. Starch + Orthophosphate <=> Amylose + D-Glucose 1-phosphate (R02111, EC 2.4.1.1). Catalysed by glycogen phosphorylase: malP (4412665_00303); 4-alpha-glucanotransferase: malQ (4412665_01693).
Starch <=> Maltose + Dextrin. Starch <=> Dextrin + Maltose (R02112, EC 3.2.1.1). Catalysed by maltose alpha-D-glucosyltransferase / alpha-amylase: treS (4412665_01376).
Maltodextrin <=> Maltose. Maltodextrin + H2O <=> Maltose (R11262, EC 3.2.1.1). Catalysed by maltose alpha-D-glucosyltransferase / alpha-amylase: treS.
alpha,alpha-Trehalose <=> D-Glucose. alpha,alpha-Trehalose + Orthophosphate <=> D-Glucose + beta-D-Glucose 1-phosphate (R02727, EC 2.4.1.64). Catalysed by alpha,alpha-trehalose phosphorylase: kojP (4412665_01380).
L-Homoserine <=> O-Succinyl-L-homoserine. Succinyl-CoA + L-Homoserine <=> CoA + O-Succinyl-L-homoserine (R01777, EC 2.3.1.46). Catalysed by homoserine O-acetyltransferase/O-succinyltransferase: metX (4412665_00334).
Succinate <=> Succinyl-CoA. ATP + Succinate + CoA <=> ADP + Orthophosphate + Succinyl-CoA (R00405, EC 6.2.1.5). Catalysed by succinyl-CoA synthetase alpha subunit: sucD_2 (4412665_01822); succinyl-CoA synthetase beta subunit: sucC (4412665_01823).
Succinate <=> Fumarate. Quinone + Succinate <=> Hydroquinone + Fumarate (R02164, EC 1.3.5.1). Catalysed by succinate dehydrogenase flavoprotein subunit: frdA (4412665_01114); succinate dehydrogenase iron-sulfur subunit: frdB (4412665_01115); succinate dehydrogenase cytochrome b subunit: 4412665_01113.
Succinate <=> Succinyl-CoA. Succinyl-CoA + Acetate <=> Acetyl-CoA + Succinate (R10343, EC 2.8.3.18). Catalysed by succinyl-CoA:acetate CoA-transferase: scpC_1 (4412665_00653).
Aminofructose 6-phosphate <=> Iminoerythrose 4-phosphate. Aminofructose 6-phosphate + D-Ribose 5-phosphate <=> Iminoerythrose 4-phosphate + Sedoheptulose 7-phosphate (R06590, EC 2.2.1.1). Catalysed by transketolase: tkt.
AMP <=> ADP. ATP + AMP <=> 2 ADP (R00127, EC 2.7.4.3). Catalysed by adenylate kinase: adk (4412665_00017).
IMP <=> 1-(5'-Phosphoribosyl)-5-formamido-4-imidazolecarboxamide. IMP + H2O <=> 1-(5'-Phosphoribosyl)-5-formamido-4-imidazolecarboxamide (R01127, EC 3.5.4.10). Catalysed by phosphoribosylaminoimidazolecarboxamide formyltransferase / IMP cyclohydrolase: purH (4412665_01813).
IMP <=> Xanthosine 5'-phosphate. IMP + NAD+ + H2O <=> Xanthosine 5'-phosphate + NADH + H+ (R01130, EC 1.1.1.205). Catalysed by IMP dehydrogenase: 4412665_01835, guaB_2 (4412665_01836).
Xanthosine 5'-phosphate <=> Xanthine. Xanthosine 5'-phosphate + Diphosphate <=> Xanthine + 5-Phospho-alpha-D-ribose 1-diphosphate (R02142, EC 2.4.2.8). Catalysed by hypoxanthine phosphoribosyltransferase: hpt (4412665_00227).
Xanthosine 5'-phosphate <=> Xanthosine. Xanthosine 5'-phosphate + H2O <=> Xanthosine + Orthophosphate (R02719, EC 3.1.3.5). Catalysed by 5'-nucleotidase: yhcR (4412665_00332); 5'-nucleotidase: nagD_1 (4412665_00131).
Xanthosine <=> Xanthine. Xanthosine + H2O <=> Xanthine + D-Ribose (R02143, EC 3.2.2.1). Catalysed by purine nucleosidase: rihA (4412665_00787).
Xanthosine <=> Xanthine. Xanthosine + Orthophosphate <=> Xanthine + alpha-D-Ribose 1-phosphate (R02297, EC 2.4.2.1). Catalysed by purine-nucleoside phosphorylase: punA (4412665_01723); purine-nucleoside phosphorylase: deoD (4412665_00074).
L-Asparagine <=> L-Aspartate. L-Asparagine + H2O <=> L-Aspartate + Ammonia (R00485, EC 3.5.1.1). Catalysed by L-asparaginase: ansA (4412665_00152).
(S)-Lactate <=> Pyruvate. (S)-Lactate + NAD+ <=> Pyruvate + NADH + H+ (R00703, EC 1.1.1.27). Catalysed by L-lactate dehydrogenase: ldh (4412665_00429), ldh2 (4412665_01011).
Ethanol <=> Acetaldehyde. Ethanol + NADP+ <=> Acetaldehyde + NADPH + H+ (R00746, EC 1.1.1.2). Catalysed by alcohol dehydrogenase (NADP+): adhC2 (4412665_01255).
5-Phosphoribosylamine <=> 5-Phospho-alpha-D-ribose 1-diphosphate. 5-Phosphoribosylamine + Diphosphate + L-Glutamate <=> L-Glutamine + 5-Phospho-alpha-D-ribose 1-diphosphate + H2O (R01072, EC 2.4.2.14). Catalysed by amidophosphoribosyltransferase: purF (4412665_00147).
L-Leucine <=> 4-Methyl-2-oxopentanoate. L-Leucine + 2-Oxoglutarate <=> 4-Methyl-2-oxopentanoate + L-Glutamate (R01090, EC 2.6.1.42). Catalysed by branched-chain amino acid aminotransferase: ilvE_2.
alpha-D-Glucose <=> beta-D-Glucose (R01602, EC 5.1.3.3). Catalysed by aldose 1-epimerase: galM (4412665_01209).
beta-D-Glucose <=> beta-D-Glucose 6-phosphate. ATP + beta-D-Glucose <=> ADP + beta-D-Glucose 6-phosphate (R01600, EC 2.7.1.2). Catalysed by glucokinase: glkA.
beta-D-Glucose <=> beta-D-Glucose 6-phosphate. Polyphosphate + beta-D-Glucose <=> Polyphosphate + beta-D-Glucose 6-phosphate (R02187, EC 2.7.1.63). Catalysed by polyphosphate glucokinase: ppgK (4412665_00623).
Apo-[acyl-carrier protein] <=> Acyl-carrier protein. CoA + Apo-[acyl-carrier protein] <=> Adenosine 3',5'-bisphosphate + Acyl-carrier protein (R01625, EC 2.7.8.7). Catalysed by holo-[acyl-carrier protein] synthase: acpS (4412665_01853).
alpha-D-Glucose <=> alpha-D-Glucose 6-phosphate. ATP + alpha-D-Glucose <=> ADP + alpha-D-Glucose 6-phosphate (R01786, EC 2.7.1.2). Catalysed by glucokinase: glkA.
alpha-D-Glucose <=> alpha-D-Glucose 6-phosphate. Polyphosphate + alpha-D-Glucose <=> Polyphosphate + alpha-D-Glucose 6-phosphate (R02189, EC 2.7.1.63). Catalysed by polyphosphate glucokinase: ppgK.
Links (S)-2-Methylbutanoyl-CoA and CoA. (S)-2-Methylbutanoyl-CoA + Enzyme N6-(dihydrolipoyl)lysine <=> CoA + [Dihydrolipoyllysine-residue (2-methylpropanoyl)transferase] S-(2-methylbutanoyl)dihydrolipoyllysine (R03174, EC 2.3.1.168). Catalysed by 2-oxoisovalerate dehydrogenase E2 component (dihydrolipoyl transacylase): pdhC (4412665_00327).
5-Phosphoribosylamine <=> 5'-Phosphoribosylglycinamide. ATP + 5-Phosphoribosylamine + Glycine <=> ADP + Orthophosphate + 5'-Phosphoribosylglycinamide (R04144, EC 6.3.4.13). Catalysed by phosphoribosylamine---glycine ligase: purD (4412665_00167).
5'-Phosphoribosylglycinamide <=> 5'-Phosphoribosyl-N-formylglycinamide. 10-Formyltetrahydrofolate + 5'-Phosphoribosylglycinamide <=> Tetrahydrofolate + 5'-Phosphoribosyl-N-formylglycinamide (R04325, EC 2.1.2.2). Catalysed by phosphoribosylglycinamide formyltransferase 1: purN (4412665_01814).
5'-Phosphoribosyl-N-formylglycinamide <=> 2-(Formamido)-N1-(5'-phosphoribosyl)acetamidine. ATP + 5'-Phosphoribosyl-N-formylglycinamide + L-Glutamine + H2O <=> ADP + Orthophosphate + 2-(Formamido)-N1-(5'-phosphoribosyl)acetamidine + L-Glutamate (R04463, EC 6.3.5.3). Catalysed by phosphoribosylformylglycinamidine synthase subunit PurS: purC (4412665_00162); phosphoribosylformylglycinamidine synthase subunit PurQ / glutaminase: purQ; phosphoribosylformylglycinamidine synthase subunit PurL: purL (4412665_00151).
2-(Formamido)-N1-(5'-phosphoribosyl)acetamidine <=> Aminoimidazole ribotide. ATP + 2-(Formamido)-N1-(5'-phosphoribosyl)acetamidine <=> ADP + Orthophosphate + Aminoimidazole ribotide (R04208, EC 6.3.3.1). Catalysed by phosphoribosylformylglycinamidine cyclo-ligase: purM (4412665_00146).
Aminoimidazole ribotide <=> 5-Carboxyamino-1-(5-phospho-D-ribosyl)imidazole. ATP + Aminoimidazole ribotide + HCO3- <=> ADP + Orthophosphate + 5-Carboxyamino-1-(5-phospho-D-ribosyl)imidazole (R07404, EC 6.3.4.18). Catalysed by 5-(carboxyamino)imidazole ribonucleotide synthase: purK (4412665_01708).
5-Carboxyamino-1-(5-phospho-D-ribosyl)imidazole <=> 1-(5-Phospho-D-ribosyl)-5-amino-4-imidazolecarboxylate (R07405, EC 5.4.99.18). Catalysed by 5-(carboxyamino)imidazole ribonucleotide mutase: purE (4412665_01707).
1-(5-Phospho-D-ribosyl)-5-amino-4-imidazolecarboxylate <=> 1-(5'-Phosphoribosyl)-5-amino-4-(N-succinocarboxamide)-imidazole. ATP + 1-(5-Phospho-D-ribosyl)-5-amino-4-imidazolecarboxylate + L-Aspartate <=> ADP + Orthophosphate + 1-(5'-Phosphoribosyl)-5-amino-4-(N-succinocarboxamide)-imidazole (R04591, EC 6.3.2.6). Catalysed by phosphoribosylaminoimidazole-succinocarboxamide synthase: purC.
1-(5'-Phosphoribosyl)-5-amino-4-(N-succinocarboxamide)-imidazole <=> 1-(5'-Phosphoribosyl)-5-amino-4-imidazolecarboxamide. 1-(5'-Phosphoribosyl)-5-amino-4-(N-succinocarboxamide)-imidazole <=> Fumarate + 1-(5'-Phosphoribosyl)-5-amino-4-imidazolecarboxamide (R04559, EC 4.3.2.2). Catalysed by adenylosuccinate lyase: purB (4412665_00166).
1-(5'-Phosphoribosyl)-5-amino-4-imidazolecarboxamide <=> 1-(5'-Phosphoribosyl)-5-formamido-4-imidazolecarboxamide. 10-Formyltetrahydrofolate + 1-(5'-Phosphoribosyl)-5-amino-4-imidazolecarboxamide <=> Tetrahydrofolate + 1-(5'-Phosphoribosyl)-5-formamido-4-imidazolecarboxamide (R04560, EC 2.1.2.3). Catalysed by phosphoribosylaminoimidazolecarboxamide formyltransferase / IMP cyclohydrolase: purH.
2-Octaprenyl-6-methoxy-1,4-benzoquinone <=> 2-Octaprenyl-3-methyl-6-methoxy-1,4-benzoquinone. 2-Octaprenyl-6-methoxy-1,4-benzoquinone + S-Adenosyl-L-methionine <=> 2-Octaprenyl-3-methyl-6-methoxy-1,4-benzoquinone + S-Adenosyl-L-homocysteine (R04990). Catalysed by demethylmenaquinone methyltransferase / 2-methoxy-6-polyprenyl-1,4-benzoquinol methylase: ubiE.
Very-long-chain acyl-CoA <=> Very-long-chain alpha-carboxyacyl-CoA. ATP + Very-long-chain acyl-CoA + HCO3- <=> ADP + Orthophosphate + Very-long-chain alpha-carboxyacyl-CoA (R13256, EC 6.4.1.-). Catalysed by acetyl-CoA/propionyl-CoA/long-chain acyl-CoA carboxylase, biotin carboxylase, biotin carboxyl carrier protein: accC; propionyl-CoA/long-chain acyl-CoA carboxylase carboxyl transferase subunit: accD5.
Links Very-long-chain acyl-[acyl-carrier protein] and Very-long-chain trans-2-enoyl-[acyl-carrier protein]. Very-long-chain acyl-[acyl-carrier protein] + NAD+ <=> Very-long-chain trans-2-enoyl-[acyl-carrier protein] + NADH + H+ (R13265, EC 1.3.1.118). Catalysed by meromycolic acid enoyl-[acyl-carrier protein] reductase: inhA.
Links Sinigrin and Sinigrin-6-phosphate. Sinigrin + Protein N(pi)-phospho-L-histidine <=> Sinigrin-6-phosphate + Protein histidine (R13791, EC 2.7.1.-). Catalysed by beta-glucoside PTS system EIICBA component: bglF (4412665_01379).
UDP-glucose <=> D-Glucose 1-phosphate. UTP + D-Glucose 1-phosphate <=> Diphosphate + UDP-glucose (R00289, EC 2.7.7.9). Catalysed by UTP--glucose-1-phosphate uridylyltransferase: 4412665_00829.
D-Fructose <=> D-Fructose 6-phosphate. ATP + D-Fructose <=> ADP + D-Fructose 6-phosphate (R00760, EC 2.7.1.4). Catalysed by fructokinase: iolC (4412665_00374).
Sucrose <=> D-Fructose. Sucrose + H2O <=> D-Fructose + D-Glucose (R00801, EC 3.2.1.20). Catalysed by alpha-glucosidase: treA (4412665_00710), malL (4412665_01633).
UDP-glucose <=> alpha,alpha'-Trehalose 6-phosphate. UDP-glucose + alpha-D-Glucose 6-phosphate <=> UDP + alpha,alpha'-Trehalose 6-phosphate (R02737, EC 2.4.1.15). Catalysed by trehalose 6-phosphate synthase: otsA (4412665_01128).
alpha,alpha'-Trehalose 6-phosphate <=> alpha,alpha-Trehalose. alpha,alpha'-Trehalose 6-phosphate + H2O <=> alpha,alpha-Trehalose + Orthophosphate (R02778, EC 3.1.3.12). Catalysed by trehalose 6-phosphate phosphatase: otsB (4412665_01129).
(S)-3-Methyl-2-oxopentanoic acid + Enzyme N6-(lipoyl)lysine <=> [Dihydrolipoyllysine-residue (2-methylpropanoyl)transferase] S-(2-methylbutanoyl)dihydrolipoyllysine + CO2 (R04225, EC 1.2.4.4). Catalysed by 2-oxoisovalerate dehydrogenase E1 component subunit alpha: pdhA (4412665_00329); 2-oxoisovalerate dehydrogenase E1 component subunit beta: pdhB (4412665_00328).
Enzyme N6-(dihydrolipoyl)lysine + NAD+ <=> Enzyme N6-(lipoyl)lysine + NADH + H+ (R07618, EC 1.8.1.4). Catalysed by dihydrolipoyl dehydrogenase: lpd.
Long-chain acyl-[acyl-carrier protein] + NAD+ <=> Long-chain trans-2-enoyl-[acyl-carrier protein] + NADH + H+ (R13261, EC 1.3.1.118). Catalysed by meromycolic acid enoyl-[acyl-carrier protein] reductase: inhA.

Other genes on the map
ppdK (4412665_00662): Pyruvate, phosphate dikinase [K01006; EC 2.7.9.1]

Modules complete in this genome
Cysteine biosynthesis, serine => cysteine (M00021)
Histidine biosynthesis, PRPP => histidine (M00026)
Threonine biosynthesis, aspartate => homoserine => threonine (M00018)

Related pathways
Glycolysis / Gluconeogenesis; Citrate cycle (TCA cycle); Pentose phosphate pathway; Ascorbate and aldarate metabolism; Ubiquinone and other terpenoid-quinone biosynthesis; Arginine biosynthesis; Purine metabolism; Alanine, aspartate and glutamate metabolism; Glycine, serine and threonine metabolism; Monobactam biosynthesis; Cysteine and methionine metabolism; Valine, leucine and isoleucine degradation; Valine, leucine and isoleucine biosynthesis; Lysine biosynthesis; Carbapenem biosynthesis; Histidine metabolism; Tryptophan metabolism; Phenylalanine, tyrosine and tryptophan biosynthesis; Cyanoamino acid metabolism; Starch and sucrose metabolism; Streptomycin biosynthesis; Glycerophospholipid metabolism; Glyoxylate and dicarboxylate metabolism; Butanoate metabolism; Riboflavin metabolism; Pantothenate and CoA biosynthesis; Porphyrin metabolism; Terpenoid backbone biosynthesis
